# De Novo Triacylglycerol Biosynthesis TG(14:0/16:1(9Z)/22:5(4Z,7Z,10Z,13Z,16Z)) (SMP0016430, PW017305)

Organism: Homo sapiens
Category: Metabolic

## Summary
A triglyceride (TG, triacylglycerol, TAG, or triacylglyceride) is an ester derived from glycerol and three fatty acids. Triglycerides are the main constituents of body fat in humans and other animals, as well as vegetable fat. They are also present in the blood to enable the bidirectional transference of adipose fat and blood glucose from the liver, and are a major component of human skin oils. (Wikipedia) De novo biosynthesis of triglycerides is also known as the phosphatidic acid pathway, and it is mainly associated with the liver and adipose tissue. All membrane-localized enzymes are coloured dark green in the image. First, dihydroxyacetone phosphate (or glycerone phosphate) from glycolysis is used by the cytosolic enzyme glycerol-3-phosphate dehydrogenase [NAD(+)] to synthesize sn-glycerol 3-phosphate. Second, the mitochondrial outer membrane enzyme glycerol-3-phosphate acyltransferase esterifies an acyl-group to the sn-1 position of sn-glycerol 3-phosphate to form 1-acyl-sn-glycerol 3-phosphate (lysophosphatidic acid or LPA). The next three steps are localized to the endoplasmic reticulum membrane. The enzyme 1-acyl-sn-glycerol-3-phosphate acyltransferase converts LPA into phosphatidic acid (1,2-diacyl-sn-glycerol 3-phosphate) by esterifying an acyl-group to the sn-2 position of the glycerol backbone. Next, magnesium-dependent phosphatidate phosphatase catalyzes the conversion of phosphatidic acid into diacylglycerol. Last, the enzyme diacylglycerol O-acyltransferase synthesizes triacylglycerol from diacylglycerol and a fatty acyl-CoA.

## Steps
1. NADH + Dihydroxyacetone phosphate + Hydrogen Ion => NAD + Glycerol 3-phosphate; catalysed by Glycerol-3-phosphate dehydrogenase [NAD(+)], cytoplasmic (GPD1)
2. Tetradecanoyl-CoA + Glycerol 3-phosphate => Coenzyme A + LPA(14:0/0:0); catalysed by Glycerol-3-phosphate acyltransferase 1, mitochondrial (GPAM)
3. LPA(14:0/0:0) + Palmitoleyl-CoA => Coenzyme A + PA(14:0/16:1(9Z)); catalysed by 1-acyl-sn-glycerol-3-phosphate acyltransferase alpha (AGPAT1)
4. Water + PA(14:0/16:1(9Z)) => DG(14:0/16:1(9Z)/0:0) + Phosphate; catalysed by Phosphatidate phosphatase LPIN1 (LPIN1)
5. Osbondoyl-CoA + DG(14:0/16:1(9Z)/0:0) => Coenzyme A + TG(14:0/16:1(9Z)/22:5(4Z,7Z,10Z,13Z,16Z)); catalysed by Diacylglycerol O-acyltransferase 1 (DGAT1)

## Linked pathways
Glycolysis via Dihydroxyacetone phosphate

## Proteins
Glycerol-3-phosphate acyltransferase 1, mitochondrial (GPAM, Q9HCL2); Glycerol-3-phosphate dehydrogenase [NAD(+)], cytoplasmic (GPD1, P21695); 1-acyl-sn-glycerol-3-phosphate acyltransferase alpha (AGPAT1, Q99943); Diacylglycerol O-acyltransferase 1 (DGAT1, O75907); Phosphatidate phosphatase LPIN1 (LPIN1, Q14693)

## Metabolites
Coenzyme A; DG(14:0/16:1(9Z)/0:0); Dihydroxyacetone phosphate; Glycerol 3-phosphate; Hydrogen Ion; LPA(14:0/0:0); NAD; NADH; Osbondoyl-CoA; PA(14:0/16:1(9Z)); Palmitoleyl-CoA; Phosphate; TG(14:0/16:1(9Z)/22:5(4Z,7Z,10Z,13Z,16Z)); Tetradecanoyl-CoA; Water

## References
PMID 18238778, PMID 21873652, PMID 16214399, PMID 8944226, PMID 24549054, PMID 7772607, PMID 14702039, PMID 17974005